Pyrimidine metabolism in Acinetobacter baumannii strain 470.2669
Subsystem of iCN718 strain model 470.2669, a genome-scale metabolic model of Acinetobacter baumannii strain 470.2669. It holds 27 reactions and 15 genes.

1. DTMP kinase, EC 2.7.4.12, 2.7.4.13, 2.7.4.9
   ATP C10H12N5O13P3 + DTMP C10H13N2O8P <=> ADP C10H12N5O10P2 + DTDP C10H13N2O11P2  (cytosol)
   Genes: ABAYE0933

2. Nucleoside-diphosphate kinase (ATP:dTDP), EC 2.7.4.6
   ATP C10H12N5O13P3 + DTDP C10H13N2O11P2 <=> ADP C10H12N5O10P2 + DTTP C10H13N2O14P3  (cytosol)
   Genes: ABAYE3267

3. Cytidylate kinase (CMP), EC 2.7.4.14, 2.7.4.25
   ATP C10H12N5O13P3 + CMP C9H12N3O8P <=> ADP C10H12N5O10P2 + CDP C9H12N3O11P2  (cytosol)
   Genes: ABAYE2062

4. Nucleoside-diphosphate kinase (ATP:CDP), EC 2.7.4.6
   ATP C10H12N5O13P3 + CDP C9H12N3O11P2 <=> ADP C10H12N5O10P2 + CTP C9H12N3O14P3  (cytosol)
   Genes: ABAYE3267

5. DCTP deaminase, EC 3.5.4.13
   CTP C9H12N3O14P3 + H2O + H+ => Ammonium + UTP C9H11N2O15P3  (cytosol)
   Genes: ABAYE3025

6. CTP synthase (glutamine), EC 6.3.4.2
   ATP C10H12N5O13P3 + L-Glutamine + H2O + UTP C9H11N2O15P3 => ADP C10H12N5O10P2 + CTP C9H12N3O14P3 + L-Glutamate + 2 H+ + Phosphate  (cytosol)
   Genes: pyrG

7. Nucleoside triphosphate pyrophosphorylase (utp), EC 3.6.1.8, 3.6.1.9
   H2O + UTP C9H11N2O15P3 => H+ + Diphosphate + UMP C9H11N2O9P  (cytosol)
   Genes: ABAYE3179

8. Uracil phosphoribosyltransferase, EC 2.4.2.9
   5-Phospho-alpha-D-ribose 1-diphosphate + Uracil <=> Diphosphate + UMP C9H11N2O9P  (cytosol)
   Genes: ABAYE3047

9. 5'-nucleotidase (UMP), EC 3.1.3.5
   H2O + UMP C9H11N2O9P => Phosphate + Uridine  (cytosol)
   Genes: ABAYE1047 or ABAYE1886

10. Ribonucleoside-diphosphate reductase (CDP), EC 1.17.4.1
   CDP C9H12N3O11P2 + Reduced thioredoxin => DCDP C9H12N3O10P2 + H2O + Oxidized thioredoxin  (cytosol)
   Genes: ABAYE3065 and ABAYE3067

11. Nucleoside-diphosphate kinase (ATP:dCDP), EC 2.7.4.6
   ATP C10H12N5O13P3 + DCDP C9H12N3O10P2 <=> ADP C10H12N5O10P2 + DCTP C9H12N3O13P3  (cytosol)
   Genes: ABAYE3267

12. DCTP deaminase, EC 3.5.4.13
   DCTP C9H12N3O13P3 + H2O + H+ => DUTP C9H11N2O14P3 + Ammonium  (cytosol)
   Genes: ABAYE3025

13. Nucleoside-diphosphate kinase (ATP:dUDP), EC 2.7.4.6
   ATP C10H12N5O13P3 + DUDP C9H11N2O11P2 <=> ADP C10H12N5O10P2 + DUTP C9H11N2O14P3  (cytosol)
   Genes: ABAYE3267

14. DUTP diphosphatase, EC 3.6.1.-, 3.6.1.23, 3.6.1.9
   DUTP C9H11N2O14P3 + H2O => DUMP C9H11N2O8P + H+ + Diphosphate  (cytosol)
   Genes: ABAYE3179 or ABAYE2929

15. Uridylate kinase (dUMP), EC 2.7.4.13, 2.7.4.4, 2.7.4.9
   ATP C10H12N5O13P3 + DUMP C9H11N2O8P <=> ADP C10H12N5O10P2 + DUDP C9H11N2O11P2  (cytosol)
   Genes: ABAYE0933

16. Cytidylate kinase (dCMP), EC 2.7.4.13, 2.7.4.14, 2.7.4.25
   ATP C10H12N5O13P3 + DCMP C9H12N3O7P <=> ADP C10H12N5O10P2 + DCDP C9H12N3O10P2  (cytosol)
   Genes: ABAYE2062

17. Thioredoxin reductase (NADPH), EC 1.6.4.5, 1.8.1.9
   H+ + Nicotinamide adenine dinucleotide phosphate - reduced + Oxidized thioredoxin => Nicotinamide adenine dinucleotide phosphate + Reduced thioredoxin  (cytosol)
   Genes: ABAYE2940 or ABAYE3661

18. Ribonucleoside-diphosphate reductase (UDP), EC 1.17.4.1
   Reduced thioredoxin + UDP C9H11N2O12P2 => DUDP C9H11N2O11P2 + H2O + Oxidized thioredoxin  (cytosol)
   Genes: ABAYE3065 and ABAYE3067

19. Deoxyuridine phosphorylase, EC 2.4.2.1, 2.4.2.2, 2.4.2.3
   Deoxyuridine + Phosphate => 2-Deoxy-D-ribose 1-phosphate + Uracil  (cytosol)

20. Pseudouridylate synthase
   2 H+ + Alpha-D-Ribose 5-phosphate + Uracil <=> H2O + Pseudouridine 5 phosphate C9H11N2O9P  (cytosol)
   Genes: ABAYE1445

21. Cytosine deaminase, EC 3.5.4.1
   Cytosine + H2O + H+ <=> Ammonium + Uracil  (cytosol)

22. 5'-nucleotidase (CMP), EC 3.1.3.5, 3.1.3.91
   CMP C9H12N3O8P + H2O => Cytidine + Phosphate  (cytosol)
   Genes: ABAYE1047 or ABAYE1886

23. Cytidine deaminase, EC 3.5.4.5
   Cytidine + H2O + H+ => Ammonium + Uridine  (cytosol)

24. 5'-nucleotidase (dCMP), EC 3.1.3.5, 3.1.3.89
   DCMP C9H12N3O7P + H2O => Deoxycytidine + Phosphate  (cytosol)
   Genes: ABAYE1047 or ABAYE1886

25. 5'-nucleotidase (dTMP), EC 3.1.3.35, 3.1.3.5, 3.1.3.89
   DTMP C10H13N2O8P + H2O => Phosphate + Thymidine C10H14N2O5  (cytosol)
   Genes: ABAYE1047 or ABAYE1886

26. Thymidine phosphorylase, EC 2.4.2.2, 2.4.2.4
   Phosphate + Thymidine C10H14N2O5 => 2-Deoxy-D-ribose 1-phosphate + Thymine C5H6N2O2  (cytosol)

27. 5-Methylcytosine aminohydrolase, EC 3.5.4.1
   5-Methylcytosine + H2O + H+ => Ammonium + Thymine C5H6N2O2  (cytosol)

Genes: pyrG, ABAYE3267, ABAYE3065, ABAYE3067, ABAYE0933, ABAYE2062, ABAYE2940, ABAYE3661, ABAYE3047, ABAYE1445, ABAYE1047, ABAYE1886, ABAYE3025, ABAYE3179, ABAYE2929